One subsystem of filtered-Reactions.tbl (DriesClose/Validation-PaRMMoSaHN), a genome-scale metabolic model of an organism or community that the file does not name: 6 reactions and 3 genes.

1. S-Adenosyl-L-methionine:uroporphyrin-III C-methyltransferase, EC 2.1.1.107
   2 S-Adenosyl-L-methionine + UroporphyrinogenIII ⇌ H+ + 2 S-Adenosyl-homocysteine + Precorrin 2  (cytosol)
   Genes: EGBHEG_20125

2. S-adenosyl-L-methionine:precorrin-4 C11 methyltransferase, EC 2.1.1.133
   S-Adenosyl-L-methionine + Precorrin 4 ⇌ H+ + S-Adenosyl-homocysteine + Precorrin 5  (cytosol)
   Genes: EGBHEG_02730

3. S-adenosyl-L-methionine:uroporphyrinogen-III C-methyltransferase, EC 2.1.1.107
   S-Adenosyl-L-methionine + UroporphyrinogenIII ⇌ H+ + S-Adenosyl-homocysteine + Precorrin 1  (cytosol)
   Genes: EGBHEG_20125

4. S-adenosyl-L-methionine:precorrin-1 C-methyltransferase, EC 2.1.1.107
   S-Adenosyl-L-methionine + Precorrin 1 ⇌ S-Adenosyl-homocysteine + Precorrin 2  (cytosol)
   Genes: EGBHEG_20125

5. cobalt-precorrin-4 methyltransferase, EC 2.1.1.133
   S-Adenosyl-L-methionine + Cobalt-precorrin 4 → H+ + S-Adenosyl-homocysteine + Cobalt-precorrin 5  (cytosol)
   Genes: EGBHEG_02730

6. rxn06887, EC 6.3.5.9
   2 H2O + 2 ATP + 2 L-Glutamine + Hydrogenobyrinate → 2 Phosphate + 2 H+ + 2 ADP + 2 L-Glutamate + Hydrogenobyrinate diamide  (cytosol)
   Genes: EGBHEG_02695

Genes: EGBHEG_20125, EGBHEG_02730, EGBHEG_02695

Subsystem: cob(II)yrinate a,c-diamide biosynthesis II (late cobalt incorporation)